One subsystem of 382_genome (pavan-kumar-s/community_modelling), a genome-scale metabolic model of an organism or community that the file does not name: 6 reactions and 2 genes.

1. Estradiol-17beta:NAD+ 17-oxidoreductase, EC 1.1.1.62
   NAD + Estradiol <=> H+ + NADH + Estrone  (cytosol)
   Genes: NODE_1_3810557_3809751 or NODE_2_486261_485506

2. Estradiol-17beta:NADP+ 17-oxidoreductase, EC 1.1.1.62
   NADP + Estradiol <=> H+ + NADPH + Estrone  (cytosol)
   Genes: NODE_1_3810557_3809751 or NODE_2_486261_485506

3. Estriol:NAD+ 17-oxidoreductase, EC 1.1.1.62
   NAD + Estriol <=> H+ + NADH + 16alpha-Hydroxyestrone  (cytosol)
   Genes: NODE_1_3810557_3809751 or NODE_2_486261_485506

4. Estriol:NADP+ 17-oxidoreductase, EC 1.1.1.62
   NADP + Estriol <=> H+ + NADPH + 16alpha-Hydroxyestrone  (cytosol)
   Genes: NODE_1_3810557_3809751 or NODE_2_486261_485506

5. 11beta,17beta-dihydroxy-4-androsten-3-one:NAD+ 17-oxidoreductase, EC 1.1.1.62
   NAD + 11beta-Hydroxytestosterone <=> H+ + NADH + 4-Androsten-11beta-ol-3,17-dione  (cytosol)
   Genes: NODE_1_3810557_3809751 or NODE_2_486261_485506

6. 11beta,17beta-dihydroxy-4-androsten-3-one:NADP+ 17-oxidoreductase, EC 1.1.1.62
   NADP + 11beta-Hydroxytestosterone <=> H+ + NADPH + 4-Androsten-11beta-ol-3,17-dione  (cytosol)
   Genes: NODE_1_3810557_3809751 or NODE_2_486261_485506

Genes: NODE_1_3810557_3809751, NODE_2_486261_485506

Subsystem: estradiol biosynthesis I (via estrone)